Cardiolipin Biosynthesis CL(i-14:0/i-12:0/i-14:0/a-25:0)[rac] (SMP0555253)

Organism: Bos taurus
Category: Metabolite Pathway / Metabolic
Propagated by homology from SMP0377668

Reactions among these elements
1. Dihydroxyacetone phosphate + NADH => Glycerol 3-phosphate + NAD; enzyme: Glycerol-3-phosphate dehydrogenase [NAD(+)], cytoplasmic (GPD1)
2. Isotetradecanoyl-CoA + Glycerol 3-phosphate => Coenzyme A + LysoPA(i-14:0/0:0); enzyme: Glycerol-3-phosphate acyltransferase
3. LysoPA(i-14:0/0:0) + Isododecanoyl-CoA => PA(i-14:0/i-12:0) + Coenzyme A; enzyme: 1-Acyl-sn-glycerol-3-phosphate acyltransferase epsilon
4. Cytidine triphosphate + PA(i-14:0/i-12:0) => Pyrophosphate + CDP-DG(i-14:0/i-12:0); enzyme: Phosphatidate cytidylyltransferase 2
5. CDP-DG(i-14:0/i-12:0) + Glycerol 3-phosphate => PGP(i-14:0/i-12:0) + Cytidine monophosphate; enzyme: CDP-diacylglycerol--glycerol-3-phosphate 3-phosphatidyltransferase, mitochondrial

Proteins
Glycerol-3-phosphate dehydrogenase [NAD(+)], cytoplasmic (GPD1, Q5EA88); Glycerol-3-phosphate dehydrogenase [NAD(+)], cytoplasmic (GPD1, Q2HJE6); Phosphatidate cytidylyltransferase 2 (CDS2, A0JNC1); CDP-diacylglycerol--glycerol-3-phosphate 3-phosphatidyltransferase, mitochondrial (PGS1, Q2KJ28); Glycerol-3-phosphate acyltransferase; 1-Acyl-sn-glycerol-3-phosphate acyltransferase epsilon; Phosphatidylglycerophosphatase and protein-tyrosine phosphatase 1; Cardiolipin synthase

Genes in the diagram
GPAM, AGPAT4, PTPMT1, CRLS1

Metabolites
CDP-DG(i-14:0/a-25:0); CDP-DG(i-14:0/i-12:0); Coenzyme A; Cytidine monophosphate; Cytidine triphosphate; Dihydroxyacetone phosphate; Glycerol 3-phosphate; Hydrogen Ion; Isododecanoyl-CoA; Isotetradecanoyl-CoA; LysoPA(i-14:0/0:0); NAD; NADH; PA(i-14:0/i-12:0); PG(16:0/16:0); PGP(i-14:0/i-12:0); Phosphate; Pyrophosphate; Water

Summary
Cardiolipin (CL) is an important component of the inner mitochondrial membrane where it constitutes about 20% of the total lipid composition. It is essential for the optimal function of numerous enzymes that are involved in mitochondrial energy metabolism (Wikipedia). Cardiolipin biosynthesis occurs mainly in the mitochondria, but there also exists an alternative synthesis route for CDP-diacylglycerol that takes place in the endoplasmic reticulum. This second route may supplement this pathway. All membrane-localized enzymes are coloured dark green in the image. First, dihydroxyacetone phosphate (or glycerone phosphate) from glycolysis is used by the cytosolic enzyme glycerol-3-phosphate dehydrogenase [NAD(+)] to synthesize sn-glycerol 3-phosphate. Second, the mitochondrial outer membrane enzyme glycerol-3-phosphate acyltransferase esterifies an acyl-group to the sn-1 position of sn-glycerol 3-phosphate to form 1-acyl-sn-glycerol 3-phosphate (lysophosphatidic acid or LPA). Third, the enzyme 1-acyl-sn-glycerol-3-phosphate acyltransferase converts LPA into phosphatidic acid (PA or 1,2-diacyl-sn-glycerol 3-phosphate) by esterifying an acyl-group to the sn-2 position of the glycerol backbone. PA is then transferred to the inner mitochondrial membrane to continue cardiolipin synthesis. Fourth, magnesium-dependent phosphatidate cytidylyltransferase catalyzes the conversion of PA into CDP-diacylglycerol. Fifth, CDP-diacylglycerol--glycerol-3-phosphate 3-phosphatidyltransferase synthesizes phosphatidylglycerophosphate (PGP). Sixth, phosphatidylglycerophosphatase and protein-tyrosine phosphatase dephosphorylates PGP to form phosphatidylglycerol (PG). Last, cardiolipin synthase catalyzes the synthesis of cardiolipin by transferring a phosphatidyl group from a second CDP-diacylglycerol to PG. It requires a divalent metal cation cofactor.

References
PMID 16305752, PMID 16276094, PMID 19393038